# Alanine, aspartate and glutamate metabolism - Sphingobium indicum B90A
KEGG pathway sinb00250
Organism: Sphingobium indicum B90A (Prokaryotes > Bacteria > Alphaproteobacteria > Sphingobium)
Projected from a reference pathway through KEGG orthologs, so not all of it need apply to this organism.
Class: Metabolism > Amino acid metabolism

[Reactions]
Succinate semialdehyde => Succinate. Succinate semialdehyde + NAD+ + H2O <=> Succinate + NADH + H+ (R00713, EC 1.2.1.16). Catalysed by succinate-semialdehyde dehydrogenase / glutarate-semialdehyde dehydrogenase: SIDU_10895, SIDU_17665.
Succinate semialdehyde => Succinate. Succinate semialdehyde + NADP+ + H2O <=> Succinate + NADPH + H+ (R00714, EC 1.2.1.16, 1.2.1.79). Catalysed by succinate-semialdehyde dehydrogenase / glutarate-semialdehyde dehydrogenase: SIDU_10895, SIDU_17665.
L-Glutamate <=> Ammonia + 2-Oxoglutarate. L-Glutamate + NAD+ + H2O <=> 2-Oxoglutarate + Ammonia + NADH + H+ (R00243, EC 1.4.1.2). Catalysed by glutamate dehydrogenase: SIDU_09490.
L-Glutamate <=> Ammonia + 2-Oxoglutarate. L-Glutamate + NADP+ + H2O <=> 2-Oxoglutarate + Ammonia + NADPH + H+ (R00248, EC 1.4.1.13, 1.4.1.4). Catalysed by glutamate dehydrogenase (NADP+): SIDU_01900; glutamate synthase (NADPH) large chain: SIDU_14115; glutamate synthase (NADPH) small chain: SIDU_14105.
L-Glutamine + 2-Oxoglutarate => L-Glutamate. 2 L-Glutamate + NADP+ <=> L-Glutamine + 2-Oxoglutarate + NADPH + H+ (R00114, EC 1.4.1.13). Catalysed by glutamate synthase (NADPH) large chain: SIDU_14115; glutamate synthase (NADPH) small chain: SIDU_14105.
L-Glutamate => L-Glutamine. ATP + L-Glutamate + Ammonia <=> ADP + Orthophosphate + L-Glutamine (R00253, EC 6.3.1.2). Catalysed by glutamine synthetase: glnA (SIDU_05240).
L-Glutamine => Ammonia + L-Glutamate. L-Glutamine + H2O <=> L-Glutamate + Ammonia (R00256, EC 3.5.1.2, 6.3.5.5). Catalysed by glutaminase: SIDU_04575; carbamoyl-phosphate synthase large subunit: SIDU_07405, SIDU_16020; carbamoyl-phosphate synthase small subunit: SIDU_07420; phosphoribosylformylglycinamidine synthase subunit PurQ / glutaminase: SIDU_07255.
L-Glutamine => Carbamoyl phosphate. 2 ATP + L-Glutamine + HCO3- + H2O <=> 2 ADP + Orthophosphate + L-Glutamate + Carbamoyl phosphate (R00575, EC 6.3.5.5). Catalysed by carbamoyl-phosphate synthase large subunit: SIDU_07405, SIDU_16020; carbamoyl-phosphate synthase small subunit: SIDU_07420.
L-Glutamine => D-Glucosamine 6-phosphate. L-Glutamine + D-Fructose 6-phosphate <=> L-Glutamate + D-Glucosamine 6-phosphate (R00768, EC 2.6.1.16). Catalysed by glutamine---fructose-6-phosphate transaminase (isomerizing): SIDU_02895.
L-Glutamine => 5-Phosphoribosylamine. 5-Phosphoribosylamine + Diphosphate + L-Glutamate <=> L-Glutamine + 5-Phospho-alpha-D-ribose 1-diphosphate + H2O (R01072, EC 2.4.2.14). Catalysed by amidophosphoribosyltransferase: SIDU_05585.
(S)-1-Pyrroline-5-carboxylate <=> L-Glutamate. (S)-1-Pyrroline-5-carboxylate + NAD+ + 2 H2O <=> L-Glutamate + NADH + H+ (R00707, EC 1.2.1.88). Catalysed by RHH-type transcriptional regulator, proline utilization regulon repressor / proline dehydrogenase / delta 1-pyrroline-5-carboxylate dehydrogenase: putA (SIDU_17755).
(S)-1-Pyrroline-5-carboxylate <=> L-Glutamate. (S)-1-Pyrroline-5-carboxylate + NADP+ + 2 H2O <=> L-Glutamate + NADPH + H+ (R00708, EC 1.2.1.88). Catalysed by RHH-type transcriptional regulator, proline utilization regulon repressor / proline dehydrogenase / delta 1-pyrroline-5-carboxylate dehydrogenase: putA.
Pyruvate => L-Alanine. L-Alanine + NAD+ + H2O <=> Pyruvate + Ammonia + NADH + H+ (R00396, EC 1.4.1.1). Catalysed by alanine dehydrogenase: SIDU_12925.
L-Aspartate <=> Oxaloacetate. L-Aspartate + 2-Oxoglutarate <=> Oxaloacetate + L-Glutamate (R00355, EC 2.6.1.1). Catalysed by aspartate aminotransferase: SIDU_09745.
L-Aspartate => Oxaloacetate. L-Aspartate + H2O + Oxygen <=> Oxaloacetate + Ammonia + Hydrogen peroxide (R00357, EC 1.4.3.16). Catalysed by L-aspartate oxidase: SIDU_00320.
L-Asparagine => L-Aspartate. L-Asparagine + H2O <=> L-Aspartate + Ammonia (R00485, EC 3.5.1.1). Catalysed by L-asparaginase: SIDU_02310; L-asparaginase / beta-aspartyl-peptidase: SIDU_15090.
L-Aspartate <=> D-Aspartate (R00491, EC 5.1.1.13). Catalysed by aspartate racemase: SIDU_02340.
L-Aspartate <=> L-Asparagine. ATP + L-Aspartate + L-Glutamine + H2O <=> AMP + Diphosphate + L-Asparagine + L-Glutamate (R00578, EC 6.3.5.4). Catalysed by asparagine synthase (glutamine-hydrolysing): SIDU_07055.
L-Aspartate => N6-(1,2-Dicarboxyethyl)-AMP. GTP + IMP + L-Aspartate <=> GDP + Orthophosphate + N6-(1,2-Dicarboxyethyl)-AMP (R01135, EC 6.3.4.4). Catalysed by adenylosuccinate synthase: SIDU_17040.
N6-(1,2-Dicarboxyethyl)-AMP => Fumarate. N6-(1,2-Dicarboxyethyl)-AMP <=> Fumarate + AMP (R01083, EC 4.3.2.2). Catalysed by adenylosuccinate lyase: SIDU_07825.
L-Aspartate => N-Carbamoyl-L-aspartate. Carbamoyl phosphate + L-Aspartate <=> Orthophosphate + N-Carbamoyl-L-aspartate (R01397, EC 2.1.3.2). Catalysed by aspartate carbamoyltransferase catalytic subunit: pyrB (SIDU_01275).
L-Aspartate => N-(L-Arginino)succinate. ATP + L-Citrulline + L-Aspartate <=> AMP + Diphosphate + N-(L-Arginino)succinate (R01954, EC 6.3.4.5). Catalysed by argininosuccinate synthase: SIDU_12760.
N-(L-Arginino)succinate => Fumarate. N-(L-Arginino)succinate <=> Fumarate + L-Arginine (R01086, EC 4.3.2.1). Catalysed by argininosuccinate lyase: SIDU_00515.

[Compounds on the reference map, across all species]
Ammonia; Pyruvate; L-Glutamate; 2-Oxoglutarate; Oxaloacetate; L-Alanine; Succinate; L-Aspartate; L-Glutamine; Fumarate; L-Asparagine; Citrate; Carbamoyl phosphate; Succinate semialdehyde; 4-Aminobutanoate; D-Glucosamine 6-phosphate; D-Aspartate; N-Carbamoyl-L-aspartate; 2-Oxoglutaramate; N-Acetyl-L-aspartate; 2-Oxosuccinamate; 5-Phosphoribosylamine; N-(L-Arginino)succinate; N6-(1,2-Dicarboxyethyl)-AMP; (S)-1-Pyrroline-5-carboxylate; N-Acetylaspartylglutamate; beta-Citryl-L-glutamate; N-Acetylaspartylglutamylglutamate

[Related pathways]
Glycolysis / Gluconeogenesis; Citrate cycle (TCA cycle); Arginine biosynthesis; Purine metabolism; Pyrimidine metabolism; Glycine, serine and threonine metabolism; Monobactam biosynthesis; Lysine biosynthesis; Arginine and proline metabolism; Histidine metabolism; beta-Alanine metabolism; Cyanoamino acid metabolism; D-Amino acid metabolism; Glutathione metabolism; Amino sugar and nucleotide sugar metabolism; Pyruvate metabolism; Glyoxylate and dicarboxylate metabolism; Butanoate metabolism; C5-Branched dibasic acid metabolism; Nicotinate and nicotinamide metabolism; Pantothenate and CoA biosynthesis; Porphyrin metabolism; Nitrogen metabolism
